AGORA2 Acinetobacter baumannii AB 515 8: Transport, periplasmatic (part 2 of 2)
Organism: Acinetobacter baumannii AB 515 8
305 reactions.

reaction | equation | compartment | EC | gene rule | PMID
Glycylproline diffusion extracellular to periplasm | Glycylproline [extracellular space] <=> Glycylproline [periplasm] | several | - | - | -
Glycyl-L-proline transport via ABC system, periplasmatic | ATP [cytosol] + Glycylproline [periplasm] + H2O [cytosol] => ADP [cytosol] + Glycylproline [cytosol] + H+ [cytosol] + phosphate [cytosol] | several | - | - | -
Glycyl-L-tyrosine diffusion extracellular to periplasm | Glycyl-L-tyrosine [extracellular space] <=> Glycyl-L-tyrosine [periplasm] | several | - | - | -
Glycyl-L-tyrosine transport via ABC system, periplasmatic | ATP [cytosol] + Glycyl-L-tyrosine [periplasm] + H2O [cytosol] => ADP [cytosol] + Glycyl-L-tyrosine [cytosol] + H+ [cytosol] + phosphate [cytosol] | several | - | - | -
Glycine diffusion extracellular to periplasm | Glycine [extracellular space] <=> Glycine [periplasm] | several | - | - | -
Glycine Reversible Transport via Proton Symport, periplasmatic | Glycine [periplasm] + H+ [periplasm] <=> Glycine [cytosol] + H+ [cytosol] | several | - | - | -
Water diffusion extracellular to periplasm | H2O [extracellular space] <=> H2O [periplasm] | several | - | - | -
H2O Transport via Diffusion, periplasmatic | H2O [periplasm] <=> H2O [cytosol] | several | - | - | -
Malonate diffusion extracellular to periplasm | Malonate [extracellular space] <=> Malonate [periplasm] | several | - | - | -
Transport of malonate [extraorganism-cytosol](secondary symport), periplasmatic | Malonate [periplasm] + Sodium [periplasm] <=> Malonate [cytosol] + Sodium [cytosol] | several | - | - | -
Hexadecanoate (n-C16:0) diffusion extracellular to periplasm | Hexadecanoate (n-C16:0) [extracellular space] <=> Hexadecanoate (n-C16:0) [periplasm] | several | - | - | -
Hexadecanoate transport via proton symport, periplasmatic | H+ [periplasm] + Hexadecanoate (n-C16:0) [periplasm] => H+ [cytosol] + Hexadecanoate (n-C16:0) [cytosol] | several | - | - | -
hexanesulfonate diffusion extracellular to periplasm | hexanesulfonate [extracellular space] <=> hexanesulfonate [periplasm] | several | - | - | -
hexanesulfonate transport via ABC system, periplasmatic | ATP [cytosol] + H2O [cytosol] + hexanesulfonate [periplasm] => ADP [cytosol] + H+ [cytosol] + hexanesulfonate [cytosol] + phosphate [cytosol] | several | - | - | -
Mercury (Hg+2) ABC transporter, periplasmatic | ATP [cytosol] + H2O [cytosol] + Hg2+ [cytosol] => ADP [cytosol] + H+ [cytosol] + Hg2+ [periplasm] + phosphate [cytosol] | several | - | - | -
Hg2+ diffusion extracellular to periplasm | Hg2+ [extracellular space] <=> Hg2+ [periplasm] | several | - | - | -
L-histidine diffusion extracellular to periplasm | L-histidine [extracellular space] <=> L-histidine [periplasm] | several | - | - | -
Transport of L-Histidine by Y+ Transporter, periplasmatic | L-histidine [cytosol] <=> L-histidine [periplasm] | several | - | - | -
L-histidine transport via ABC system, periplasmatic | ATP [cytosol] + H2O [cytosol] + L-histidine [periplasm] => ADP [cytosol] + H+ [cytosol] + L-histidine [cytosol] + phosphate [cytosol] | several | 3.6.3.21 | - | -
L histidine transport in via proton symport, periplasmatic | H+ [periplasm] + L-histidine [periplasm] => H+ [cytosol] + L-histidine [cytosol] | several | - | - | -
Hypoxanthine diffusion extracellular to periplasm | Hypoxanthine [extracellular space] <=> Hypoxanthine [periplasm] | several | - | - | -
Hypoxanthine Transport, periplasmatic | Hypoxanthine [periplasm] <=> Hypoxanthine [cytosol] | several | - | - | -
proton diffusion extracellular to periplasm | H+ [extracellular space] <=> H+ [periplasm] | several | - | - | -
L-isoleucine diffusion extracellular to periplasm | L-isoleucine [extracellular space] <=> L-isoleucine [periplasm] | several | - | - | -
L-isoleucine reversible transport via proton symport, periplasmatic | H+ [periplasm] + L-isoleucine [periplasm] <=> H+ [cytosol] + L-isoleucine [cytosol] | several | - | - | -
Isethionic acid diffusion extracellular to periplasm | Isethionic acid [extracellular space] <=> Isethionic acid [periplasm] | several | - | - | -
isethionate transport via ABC system, periplasmatic | ATP [cytosol] + H2O [cytosol] + Isethionic acid [periplasm] => ADP [cytosol] + H+ [cytosol] + Isethionic acid [cytosol] + phosphate [cytosol] | several | - | - | -
D-lactate diffusion extracellular to periplasm | D-lactate [extracellular space] <=> D-lactate [periplasm] | several | - | - | -
D-Lactate Transport via Proton Symport, periplasmatic | H+ [periplasm] + D-lactate [periplasm] <=> H+ [cytosol] + D-lactate [cytosol] | several | - | - | -
L-lactate diffusion extracellular to periplasm | L-lactate [extracellular space] <=> L-lactate [periplasm] | several | - | - | -
L-Lactate Reversible Transport via Proton Symport, periplasmatic | H+ [periplasm] + L-lactate [periplasm] <=> H+ [cytosol] + L-lactate [cytosol] | several | - | - | -
L-cysteate(1-) diffusion extracellular to periplasm | L-cysteate(1-) [extracellular space] <=> L-cysteate(1-) [periplasm] | several | - | - | -
L-cysteate transport via ABC system, periplasmatic | L-cysteate(1-) [periplasm] + ATP [cytosol] + H2O [cytosol] => L-cysteate(1-) [cytosol] + ADP [cytosol] + H+ [cytosol] + phosphate [cytosol] | several | - | - | -
L-leucine diffusion extracellular to periplasm | L-leucine [extracellular space] <=> L-leucine [periplasm] | several | - | - | -
L-leucine reversible transport via proton symport, periplasmatic | H+ [periplasm] + L-leucine [periplasm] <=> H+ [cytosol] + L-leucine [cytosol] | several | - | - | -
L-lysine diffusion extracellular to periplasm | L-lysine [extracellular space] <=> L-lysine [periplasm] | several | - | - | -
L-lysine transport out via proton antiport (cytoplasm to extracellular), periplasmatic | H+ [periplasm] + L-lysine [cytosol] => H+ [cytosol] + L-lysine [periplasm] | several | - | - | -
Maltose diffusion extracellular to periplasm | Maltose [extracellular space] <=> Maltose [periplasm] | several | - | - | -
maltose transport via PEP:Pyr PTS, periplasmatic | Maltose [periplasm] + Phosphoenolpyruvate [cytosol] => Maltose 6-phosphate [cytosol] + Pyruvate [cytosol] | several | - | - | -
(S)-malate(2-) diffusion extracellular to periplasm | L-malate [extracellular space] <=> L-malate [periplasm] | several | - | - | -
Malate transport via proton symport (2 H), periplasmatic | 2 H+ [periplasm] + L-malate [periplasm] => 2 H+ [cytosol] + L-malate [cytosol] | several | - | - | -
L-malate reversible transport via proton symport, periplasmatic | H+ [periplasm] + L-malate [periplasm] <=> H+ [cytosol] + L-malate [cytosol] | several | - | - | -
D-Mannose diffusion extracellular to periplasm | D-Mannose [extracellular space] <=> D-Mannose [periplasm] | several | - | - | -
D-mannose transport via PEP:Pyr PTS, periplasmatic | D-Mannose [periplasm] + Phosphoenolpyruvate [cytosol] => D-Mannose 6-phosphate [cytosol] + Pyruvate [cytosol] | several | - | - | -
methanol diffusion extracellular to periplasm | methanol [extracellular space] <=> methanol [periplasm] | several | - | - | -
Methanol Diffusion, periplasmatic | methanol [periplasm] <=> methanol [cytosol] | several | - | - | -
L-methionyl-L-alanine diffusion extracellular to periplasm | L-methionyl-L-alanine [extracellular space] <=> L-methionyl-L-alanine [periplasm] | several | - | - | -
L-methionyl-L-alanine transport via ABC system, periplasmatic | ATP [cytosol] + H2O [cytosol] + L-methionyl-L-alanine [periplasm] => ADP [cytosol] + H+ [cytosol] + L-methionyl-L-alanine [cytosol] + phosphate [cytosol] | several | - | - | -
L-methionine-R-sulfoxide diffusion extracellular to periplasm | L-methionine-R-sulfoxide [extracellular space] <=> L-methionine-R-sulfoxide [periplasm] | several | - | - | -
L-methionine R-oxide transport via ABC system, periplasmatic | ATP [cytosol] + H2O [cytosol] + L-methionine-R-sulfoxide [periplasm] => ADP [cytosol] + H+ [cytosol] + L-methionine-R-sulfoxide [cytosol] + phosphate [cytosol] | several | - | - | -
L-Methionine Sulfoxide diffusion extracellular to periplasm | L-Methionine Sulfoxide [extracellular space] <=> L-Methionine Sulfoxide [periplasm] | several | - | - | -
L-methionine S-oxide transport via ABC system, periplasmatic | ATP [cytosol] + H2O [cytosol] + L-Methionine Sulfoxide [periplasm] => ADP [cytosol] + H+ [cytosol] + L-Methionine Sulfoxide [cytosol] + phosphate [cytosol] | several | - | - | -
D-Methionine diffusion extracellular to periplasm | D-Methionine [extracellular space] <=> D-Methionine [periplasm] | several | - | - | -
D-methionine transport via ABC system, periplasmatic | ATP [cytosol] + H2O [cytosol] + D-Methionine [periplasm] => ADP [cytosol] + H+ [cytosol] + D-Methionine [cytosol] + phosphate [cytosol] | several | - | - | -
L-methionine diffusion extracellular to periplasm | L-methionine [extracellular space] <=> L-methionine [periplasm] | several | - | - | -
L-methionine transport via ABC system, periplasmatic | ATP [cytosol] + H2O [cytosol] + L-methionine [periplasm] => ADP [cytosol] + H+ [cytosol] + L-methionine [cytosol] + phosphate [cytosol] | several | - | - | -
magnesium diffusion extracellular to periplasm | magnesium [extracellular space] <=> magnesium [periplasm] | several | - | - | -
magnesium transport via ABC system, periplasmatic | ATP [cytosol] + H2O [cytosol] + magnesium [periplasm] => ADP [cytosol] + H+ [cytosol] + magnesium [cytosol] + phosphate [cytosol] | several | - | - | -
magnesium transport in/out via permease (no H+), periplasmatic | magnesium [cytosol] <=> magnesium [periplasm] | several | - | - | -
Menaquinone Secretion/ Uptake (Menaquinone 8), periplasmatic | Menaquinone 8 [cytosol] <=> Menaquinone 8 [periplasm] | several | - | - | -
Menaquinone 8 diffusion extracellular to periplasm | Menaquinone 8 [extracellular space] <=> Menaquinone 8 [periplasm] | several | - | - | -
Mn2+ diffusion extracellular to periplasm | Mn2+ [extracellular space] <=> Mn2+ [periplasm] | several | - | - | -
manganese transport in via proton symport, periplasmatic | H+ [periplasm] + Mn2+ [periplasm] => H+ [cytosol] + Mn2+ [cytosol] | several | - | - | -
D-Mannitol diffusion extracellular to periplasm | D-Mannitol [extracellular space] <=> D-Mannitol [periplasm] | several | - | - | -
mannitol transport via PEP:Pyr PTS, periplasmatic | D-Mannitol [periplasm] + Phosphoenolpyruvate [cytosol] => D-Mannitol 1-phosphate [cytosol] + Pyruvate [cytosol] | several | - | - | -
3-(n-Morpholino)Propanesulfonic Acid diffusion extracellular to periplasm | 3-(n-Morpholino)Propanesulfonic Acid [extracellular space] <=> 3-(n-Morpholino)Propanesulfonic Acid [periplasm] | several | - | - | -
MOPS transport via ABC system, periplasmatic | ATP [cytosol] + H2O [cytosol] + 3-(n-Morpholino)Propanesulfonic Acid [periplasm] => ADP [cytosol] + H+ [cytosol] + 3-(n-Morpholino)Propanesulfonic Acid [cytosol] + phosphate [cytosol] | several | - | - | -
methanesulfonate diffusion extracellular to periplasm | methanesulfonate [extracellular space] <=> methanesulfonate [periplasm] | several | - | - | -
methanesulfonate transport via ABC system (periplasm), periplasmatic | ATP [cytosol] + H2O [cytosol] + methanesulfonate [periplasm] => ADP [cytosol] + H+ [cytosol] + methanesulfonate [cytosol] + phosphate [cytosol] | several | - | - | -
Sodium diffusion extracellular to periplasm | Sodium [extracellular space] <=> Sodium [periplasm] | several | - | - | -
Nicotinate diffusion extracellular to periplasm | Nicotinate [extracellular space] <=> Nicotinate [periplasm] | several | - | - | -
Uptake of Nicotinic Acid , periplasmatic | Nicotinate [periplasm] => Nicotinate [cytosol] | several | - | - | -
Nitrosochloramphenicol diffusion extracellular to periplasm | Nitrosochloramphenicol [extracellular space] <=> Nitrosochloramphenicol [periplasm] | several | - | - | -
Nitrosochloramphenicol transport, reversible, hypothetical reaction, periplasmatic | Nitrosochloramphenicol [periplasm] <=> Nitrosochloramphenicol [cytosol] | several | - | - | -
Transport of Ammonium ion, periplasmatic | Ammonium [periplasm] <=> Ammonium [cytosol] | several | - | - | -
Ammonium diffusion extracellular to periplasm | Ammonium [extracellular space] <=> Ammonium [periplasm] | several | - | - | -
Nitrite diffusion extracellular to periplasm | Nitrite [extracellular space] <=> Nitrite [periplasm] | several | - | - | -
Nitrate diffusion extracellular to periplasm | Nitrate [extracellular space] <=> Nitrate [periplasm] | several | - | - | -
nitrate transport via ABC system, periplasmatic | ATP [cytosol] + H2O [cytosol] + Nitrate [periplasm] => ADP [cytosol] + H+ [cytosol] + Nitrate [cytosol] + phosphate [cytosol] | several | 3.6.3.26 | - | -
nitrate transport in via proton symport, periplasmatic | H+ [periplasm] + Nitrate [periplasm] => H+ [cytosol] + Nitrate [cytosol] | several | - | - | -
Nitrazepam, Benzalin, Neozepam diffusion extracellular to periplasm | Nitrazepam, Benzalin, Neozepam [extracellular space] <=> Nitrazepam, Benzalin, Neozepam [periplasm] | several | - | - | -
Nitrazepam transport, reversible, hypothetical reaction, periplasmatic | Nitrazepam, Benzalin, Neozepam [periplasm] <=> Nitrazepam, Benzalin, Neozepam [cytosol] | several | - | - | -
O2 transport in via diffusion, periplasmatic | O2 [periplasm] => O2 [cytosol] | several | - | - | -
O2 diffusion extracellular to periplasm | O2 [extracellular space] <=> O2 [periplasm] | several | - | - | -
octadecanoate (n-C18:0) diffusion extracellular to periplasm | octadecanoate (n-C18:0) [extracellular space] <=> octadecanoate (n-C18:0) [periplasm] | several | - | - | -
Octadecanoate transport via proton symport, periplasmatic | H+ [periplasm] + octadecanoate (n-C18:0) [periplasm] => H+ [cytosol] + octadecanoate (n-C18:0) [cytosol] | several | - | - | -
Oxalate secretion by diffusion, periplasmatic | oxalate(2-) [cytosol] => oxalate(2-) [periplasm] | several | - | - | -
oxalate(2-) diffusion extracellular to periplasm | oxalate(2-) [extracellular space] <=> oxalate(2-) [periplasm] | several | - | - | -
phenylacetate diffusion extracellular to periplasm | phenylacetate [extracellular space] <=> phenylacetate [periplasm] | several | - | - | -
phenylacetate transport in via proton symporter, periplasmatic | H+ [periplasm] + phenylacetate [periplasm] <=> H+ [cytosol] + phenylacetate [cytosol] | several | - | - | -
Lead diffusion extracellular to periplasm | Lead [extracellular space] <=> Lead [periplasm] | several | - | - | -
Lead (Pb+2) ABC transporter, periplasmatic | ATP [cytosol] + H2O [cytosol] + Lead [cytosol] => ADP [cytosol] + H+ [cytosol] + Lead [periplasm] + phosphate [cytosol] | several | - | - | -
Protoheme diffusion extracellular to periplasm | Protoheme [extracellular space] <=> Protoheme [periplasm] | several | - | - | -
Heme transport via ABC system, periplasmatic | ATP [cytosol] + H2O [cytosol] + Protoheme [periplasm] => ADP [cytosol] + H+ [cytosol] + Protoheme [cytosol] + phosphate [cytosol] | several | - | - | -
L-phenylalanine diffusion extracellular to periplasm | L-phenylalanine [extracellular space] <=> L-phenylalanine [periplasm] | several | - | - | -
L-phenylalanine transport via proton symport, periplasmatic | H+ [periplasm] + L-phenylalanine [periplasm] => H+ [cytosol] + L-phenylalanine [cytosol] | several | - | - | -
Transport of L-Phenylalanine  via Diffusion, periplasmatic | L-phenylalanine [periplasm] <=> L-phenylalanine [cytosol] | several | - | - | -
keto-phenylpyruvate diffusion extracellular to periplasm | keto-phenylpyruvate [extracellular space] <=> keto-phenylpyruvate [periplasm] | several | - | - | -
Phenylpyruvate transport in via proton symport reversible, periplasmatic | H+ [periplasm] + keto-phenylpyruvate [periplasm] <=> H+ [cytosol] + keto-phenylpyruvate [cytosol] | several | - | - | -
Pimelate diffusion extracellular to periplasm | Pimelate [extracellular space] <=> Pimelate [periplasm] | several | - | - | -
pimelate transport via diffusion, reversible, periplasmatic | Pimelate [periplasm] <=> Pimelate [cytosol] | several | - | - | -
phosphate transport via ABC system, periplasmatic | ATP [cytosol] + H2O [cytosol] + phosphate [periplasm] => ADP [cytosol] + H+ [cytosol] + 2 phosphate [cytosol] | several | - | - | -
PIt6b irreversible, periplasmatic | H+ [periplasm] + phosphate [periplasm] => H+ [cytosol] + phosphate [cytosol] | several | - | - | -
PIt7ir, periplasmatic | 3 Sodium [periplasm] + phosphate [periplasm] => 3 Sodium [cytosol] + phosphate [cytosol] | several | - | - | -
hydrogenphosphate diffusion extracellular to periplasm | phosphate [extracellular space] <=> phosphate [periplasm] | several | - | - | -
(R)-Pantothenate diffusion extracellular to periplasm | (R)-Pantothenate [extracellular space] <=> (R)-Pantothenate [periplasm] | several | - | - | -
Pantothenate sodium symporter, periplasmatic | Sodium [periplasm] + (R)-Pantothenate [periplasm] => Sodium [cytosol] + (R)-Pantothenate [cytosol] | several | - | - | -
Diphosphate export via proton symport, periplasmatic | H+ [cytosol] + Diphosphate [cytosol] => H+ [periplasm] + Diphosphate [periplasm] | several | - | - | -
Diphosphate diffusion extracellular to periplasm | Diphosphate [extracellular space] <=> Diphosphate [periplasm] | several | - | - | -
L-proline diffusion extracellular to periplasm | L-proline [extracellular space] <=> L-proline [periplasm] | several | - | - | -
Transport of Proline via Pat4, periplasmatic | L-proline [periplasm] <=> L-proline [cytosol] | several | - | - | -
L-proline transport via ABC system, periplasmatic | ATP [cytosol] + H2O [cytosol] + L-proline [periplasm] => ADP [cytosol] + H+ [cytosol] + phosphate [cytosol] + L-proline [cytosol] | several | - | - | -
L proline transport in via proton symport, periplasmatic | H+ [periplasm] + L-proline [periplasm] => H+ [cytosol] + L-proline [cytosol] | several | - | - | -
Na+/Proline-L Symporter, periplasmatic | Sodium [periplasm] + L-proline [periplasm] => Sodium [cytosol] + L-proline [cytosol] | several | - | - | -
Riboflavin diffusion extracellular to periplasm | Riboflavin [extracellular space] <=> Riboflavin [periplasm] | several | - | - | -
riboflavin transport in via proton symport reversible, periplasmatic | H+ [periplasm] + Riboflavin [periplasm] <=> H+ [cytosol] + Riboflavin [cytosol] | several | - | - | -
Salicin diffusion extracellular to periplasm | Salicin [extracellular space] <=> Salicin [periplasm] | several | - | - | -
salicin transport via PEP:Pyr PTS, periplasmatic | Phosphoenolpyruvate [cytosol] + Salicin [periplasm] => Pyruvate [cytosol] + Salicin 6-phosphate [cytosol] | several | - | - | -
D-glucitol diffusion extracellular to periplasm | D-glucitol [extracellular space] <=> D-glucitol [periplasm] | several | - | - | -
D sorbitol transport via PEPPyr PTS, periplasmatic | Phosphoenolpyruvate [cytosol] + D-glucitol [periplasm] => Pyruvate [cytosol] + D-Sorbitol 6-phosphate [cytosol] | several | - | - | -
D-serine diffusion extracellular to periplasm | D-serine [extracellular space] <=> D-serine [periplasm] | several | - | - | -
d_Serine transport via proton symport, periplasmatic | H+ [periplasm] + D-serine [periplasm] <=> H+ [cytosol] + D-serine [cytosol] | several | - | - | -
L-serine diffusion extracellular to periplasm | L-serine [extracellular space] <=> L-serine [periplasm] | several | - | - | -
L-serine reversible transport via proton symport, periplasmatic | H+ [periplasm] + L-serine [periplasm] <=> H+ [cytosol] + L-serine [cytosol] | several | - | - | -
sulfate diffusion extracellular to periplasm | sulfate [extracellular space] <=> sulfate [periplasm] | several | - | - | -
sulfate transport in via proton symport, periplasmatic | H+ [periplasm] + sulfate [periplasm] <=> H+ [cytosol] + sulfate [cytosol] | several | - | - | -
sulfate transport via ABC system, periplasmatic | ATP [cytosol] + H2O [cytosol] + sulfate [periplasm] => ADP [cytosol] + H+ [cytosol] + phosphate [cytosol] + sulfate [cytosol] | several | 3.6.3.25 | - | -
Spermidine diffusion extracellular to periplasm | Spermidine [extracellular space] <=> Spermidine [periplasm] | several | - | - | -
spermidine transport via ABC system, periplasmatic | ATP [cytosol] + H2O [cytosol] + Spermidine [periplasm] => ADP [cytosol] + H+ [cytosol] + phosphate [cytosol] + Spermidine [cytosol] | several | 3.6.3.31 | - | -
Succinate diffusion extracellular to periplasm | Succinate [extracellular space] <=> Succinate [periplasm] | several | - | - | -
succinate transport via proton symport (2 H), periplasmatic | 2 H+ [periplasm] + Succinate [periplasm] => 2 H+ [cytosol] + Succinate [cytosol] | several | - | - | -
Succinate transport via diffusion, periplasmatic | Succinate [cytosol] <=> Succinate [periplasm] | several | - | - | -
Sucrose diffusion extracellular to periplasm | Sucrose [extracellular space] <=> Sucrose [periplasm] | several | - | - | -
sucrose transport via PEP:Pyr PTS, periplasmatic | Phosphoenolpyruvate [cytosol] + Sucrose [periplasm] => Pyruvate [cytosol] + Sucrose 6-phosphate [cytosol] | several | - | - | -
sulfoacetate diffusion extracellular to periplasm | sulfoacetate [extracellular space] <=> sulfoacetate [periplasm] | several | - | - | -
sulfoacetate transport via ABC system, periplasmatic | ATP [cytosol] + H2O [cytosol] + sulfoacetate [periplasm] => ADP [cytosol] + H+ [cytosol] + phosphate [cytosol] + sulfoacetate [cytosol] | several | - | - | -
Taurine diffusion extracellular to periplasm | Taurine [extracellular space] <=> Taurine [periplasm] | several | - | - | -
taurine transport via ABC system, periplasmatic | ATP [cytosol] + H2O [cytosol] + Taurine [periplasm] => ADP [cytosol] + H+ [cytosol] + phosphate [cytosol] + Taurine [cytosol] | several | 3.6.3.36 | - | -
Thiamin diffusion extracellular to periplasm | Thiamin [extracellular space] <=> Thiamin [periplasm] | several | - | - | -
Thiamine Transport in via Proton Antiport, periplasmatic | H+ [cytosol] + Thiamin [periplasm] <=> H+ [periplasm] + Thiamin [cytosol] | several | - | - | -
Trehalose diffusion extracellular to periplasm | Trehalose [extracellular space] <=> Trehalose [periplasm] | several | - | - | -
trehalose transport via PEP:Pyr PTS, periplasmatic | Phosphoenolpyruvate [cytosol] + Trehalose [periplasm] => Pyruvate [cytosol] + alpha,alpha-Trehalose 6-phosphate [cytosol] | several | 2.7.1.69 | - | -
L-tryptophan diffusion extracellular to periplasm | L-tryptophan [extracellular space] <=> L-tryptophan [periplasm] | several | - | - | -
L-tryptophan reversible transport via proton symport, periplasmatic | H+ [periplasm] + L-tryptophan [periplasm] <=> H+ [cytosol] + L-tryptophan [cytosol] | several | - | - | -
thiosulfate(2-) diffusion extracellular to periplasm | thiosulfate(2-) [extracellular space] <=> thiosulfate(2-) [periplasm] | several | - | - | -
thiosulfate transport via ABC system, periplasmatic | ATP [cytosol] + H2O [cytosol] + thiosulfate(2-) [periplasm] => ADP [cytosol] + H+ [cytosol] + phosphate [cytosol] + thiosulfate(2-) [cytosol] | several | 3.6.3.25 | - | -
tetradecanoate (n-C14:0) diffusion extracellular to periplasm | tetradecanoate (n-C14:0) [extracellular space] <=> tetradecanoate (n-C14:0) [periplasm] | several | - | - | -
Tetradecanoate transport via proton symport, periplasmatic | H+ [periplasm] + tetradecanoate (n-C14:0) [periplasm] => H+ [cytosol] + tetradecanoate (n-C14:0) [cytosol] | several | - | - | -
L-tyrosine diffusion extracellular to periplasm | L-tyrosine [extracellular space] <=> L-tyrosine [periplasm] | several | - | - | -
L-tyrosine reversible transport via proton symport, periplasmatic | H+ [periplasm] + L-tyrosine [periplasm] <=> H+ [cytosol] + L-tyrosine [cytosol] | several | - | - | -
uracil diffusion extracellular to periplasm | uracil [extracellular space] <=> uracil [periplasm] | several | - | - | -
uracil transport in via proton symport, periplasmatic | H+ [periplasm] + uracil [periplasm] => H+ [cytosol] + uracil [cytosol] | several | - | - | -
L-valine diffusion extracellular to periplasm | L-valine [extracellular space] <=> L-valine [periplasm] | several | - | - | -
L-valine reversible transport via proton symport, periplasmatic | H+ [periplasm] + L-valine [periplasm] <=> H+ [cytosol] + L-valine [cytosol] | several | - | - | -
Xanthine diffusion extracellular to periplasm | Xanthine [extracellular space] <=> Xanthine [periplasm] | several | - | - | -
xanthine transport in via proton symport, periplasmatic | H+ [periplasm] + Xanthine [periplasm] => H+ [cytosol] + Xanthine [cytosol] | several | - | - | -